One subsystem of AGORA2 Escherichia coli KTE34, a genome-scale metabolic model of Escherichia coli KTE34, version 2.01: 35 reactions and 39 genes.

1. 2-Aryl-2-methylmalonate carboxy-lyase
   2-Aryl-2-methylmalonate + H+ ⇌ 2-Arylpropionate + CO2  (cytosol)
   Genes: WEY_RS08425 or WP_001283490.1

2. alcophosphamide:NAD+ oxidoreductase
   Aldophosphamide + H+ + NADH ⇌ Alcophosphamide + NAD+  (cytosol)
   Genes: WP_000737348.1 or WEY_RS19330 or WEY_RS21360 or WP_000741518.1 or WP_001058802.1 or WEY_RS02140 or WEY_RS11415 or WEY_RS15515

3. 2-carboxybenzaldehyde dehydrogenase
   H2O + NAD+ + o-Formylbenzoic acid ⇌ 2 H+ + NADH + Phthalate  (cytosol)
   Genes: WP_000799956.1 or WEY_RS03080

4. Cyclohexylamine:oxygen oxidoreductase (deaminating)
   Cyclohexylamine + H2O + O2 → Cyclohexanone + Hydrogen peroxide + Ammonium  (cytosol)
   Genes: WEY_RS07390 or WP_001094491.1

5. (1-Hydroxycyclohexan-1-yl)acetyl-CoA cyclohexanone-lyase
   (1-Hydroxycyclohexan-1-yl)acetyl-CoA ⇌ Acetyl-CoA + Cyclohexanone + H+  (cytosol)
   Genes: WEY_RS19205 or WP_001013499.1

6. cis-3-Chloro-2-propene-1-ol:NAD+ oxidoreductase
   cis-3-Chloro-2-propene-1-ol + NAD+ ⇌ cis-3-Chloroallyl aldehyde + H+ + NADH  (cytosol)
   Genes: WEY_RS02140 or WEY_RS15515 or WEY_RS11415 or WP_001058802.1 or WP_000741518.1 or WEY_RS21360 or WEY_RS19330 or WP_000737348.1

7. Cephalosporin-C acetylhdrolase
   Cephalosporin C + H2O ⇌ Acetate + Deacetylcephalosporin C + H+  (cytosol)
   Genes: WP_001336442.1

8. Malonyl-CoA:3,4-dichloroaniline N-malonyltransferase
   3,4-Dichloroaniline + Malonyl-CoA ⇌ N-(3,4-Dichlorophenyl)-malonamate + CoA  (cytosol)
   Genes: WEY_RS15585 or WP_000187925.1

9. Dichloromethane chloride-lyase (chloride-hydrolysing)
   Dichloromethane + H2O ⇌ 2 Hydrochloric Acid + formaldehyde  (cytosol)
   Genes: WEY_RS00985 or WP_000281668.1 or WEY_RS04890

10. formaldehyde:NAD+ oxidoreductase (mycothiol-formylating)
   formaldehyde + Mycothiol + NAD+ ⇌ H+ + NADH + S-Formylmycothiol  (cytosol)
   Genes: WP_000799956.1 or WEY_RS03080

11. 5,6-dihydro-5-fluorouracil amidohydrolase
   5,6-Dihydro-5-fluorouracil + H2O ⇌ alpha-Fluoro-beta-ureidopropionic acid + H+  (cytosol)
   Genes: WEY_RS21930

12. 5-deoxy-5-fluorocytidine aminohydrolase
   5-Deoxy-5-fluorocytidine + H2O + H+ ⇌ 5-Deoxy-5-fluorouridine + Ammonium  (cytosol)
   Genes: WEY_RS18425

13. ATP:5-fluorodeoxyuridine 5-phosphotransferase
   5-Fluorodeoxyuridine + ATP ⇌ 5-Fluorodeoxyuridine monophosphate + ADP  (cytosol)
   Genes: WP_001173673.1

14. ATP:5-fluorouridine 5-phosphotransferase
   5-Fluorouridine + ATP ⇌ 5-Fluorouridine monophosphate + ADP  (cytosol)
   Genes: WEY_RS06450 or WP_000808393.1

15. 5-fluorouridine monophosphate:diphosphate phospho-alpha-D-ribosyl-transferase
   5-Fluorouracil + H+ + 5-Phospho-alpha-D-ribose 1-diphosphate ⇌ 5-Fluorouridine monophosphate + Diphosphate  (cytosol)
   Genes: WP_000334220.1 or WEY_RS17670

16. ATP:guanidinoethyyl-methyl-phosphate phosphotransferase
   ATP + Guanidinoethyl methyl phosphate ⇌ ADP + H+ + N-Phosphoguanidinoethyl methyl phosphate  (cytosol)
   Genes: WEY_RS07770 or WP_016231132.1

17. 4-Hydroxybenzoylformate carboxy-lyase
   4-Hydroxybenzoylformate + H+ ⇌ 4-Hydroxybenzaldehyde (iJN746) + CO2  (cytosol)
   Genes: WEY_RS13725

18. Trichloroethanol:NAD+ Oxidoreductase, EC 1.1.1.1
   Chloral Hydrate + H+ + NADH → Trichloroethanol + H2O + NAD+  (cytosol)
   Genes: WP_000741518.1 or WP_001058802.1 or WEY_RS15515 or WEY_RS02140 or WEY_RS11415 or WP_000737348.1 or WEY_RS19330 or WEY_RS21360
   KEGG R07105

19. 4-Hydroxymethylsalicylaldehyde: NAD+ Oxidoreductase
   2-Hydroxy-4-hydroxymethyl-benzaldehyde + H2O + NAD+ ⇌ 4-Hydroxymethylsalicylate + 2 H+ + NADH  (cytosol)
   Genes: WEY_RS03080 or WP_000799956.1

20. 1-Hydroxy-2-naphthaldehyde: NAD+ Oxidoreductase
   1-Hydroxy-2-naphthaldehyde + H2O + NAD+ ⇌ 1-Hydroxy-2-naphthoate + 2 H+ + NADH  (cytosol)
   Genes: WEY_RS03080 or WP_000799956.1

21. 2-hydroxy-6-oxocyclohexane-1-carbonyl-CoA hydrolase (decyclizing)
   6-Oxo-2-hydroxycyclohexane-1-carboxyl-CoA + H2O ⇌ 3-Hydroxypimelyl-CoA + H+  (cytosol)
   Genes: WEY_RS16880 or WEY_RS19190

22. 4-hydroxy-5-phenyltetrahydro-1,3-oxazin-2-one:NAD+ oxidoreductase
   4-Hydroxy-5-phenyltetrahydro-1,3-oxazin-2-one + NAD+ ⇌ 5-Phenyl-1,3-oxazinane-2,4-dione + H+ + NADH  (cytosol)
   Genes: WP_000741518.1 or WEY_RS02140 or WEY_RS11415 or WEY_RS15515 or WP_001058802.1 or WEY_RS19330 or WP_000737348.1 or WEY_RS21360

23. 3-Isopropylbut-3-enoyl-CoA thioesterase
   3-Isopropylbut-3-enoyl-CoA + H2O ⇌ 3-Isopropylbut-3-enoic acid + CoA + 2 H+  (cytosol)
   Genes: WEY_RS19190 or WEY_RS16880

24. 2-Ketocyclohexane-1-carboxyl-CoA Hydrolase
   2-Oxocyclohexane-1-carbonyl-CoA + H2O ⇌ 2 H+ + Pimeloyl-CoA  (cytosol)
   Genes: WEY_RS16880 or WEY_RS19190

25. ATP:5-methyldeoxycytidine-5-phosphate phosphotransferase
   ATP + Deoxy-5-methylcytidylate ⇌ 5-Methyldeoxycytidine diphosphate + ADP  (cytosol)
   Genes: WP_000224573.1

26. 3-Methylsalicylaldehyde: NAD+ Oxidoreductase
   H2O + 2-Hydroxy-3-methylbenzaldehyde + NAD+ ⇌ 3-Methylsalicylate + 2 H+ + NADH  (cytosol)
   Genes: WP_000799956.1 or WEY_RS03080

27. 1-Naphthaldehyde: NAD+ Oxidoreductase
   1-Naphthaldehyde + H2O + NAD+ ⇌ alpha-Naphthoic acid + 2 H+ + NADH  (cytosol)
   Genes: WEY_RS03080 or WP_000799956.1

28. 2-Naphthaldehyde: NAD+ Oxidoreductase
   2-Naphthaldehyde + H2O + NAD+ ⇌ beta-Naphthoic acid + 2 H+ + NADH  (cytosol)
   Genes: WEY_RS03080 or WP_000799956.1

29. Penicillin hydrolase
   H2O + Penicillin ⇌ H+ + Penicilloic acid  (cytosol)
   Genes: WEY_RS21930

30. Pentanamide amidohydrolase
   H2O + Pentanamide ⇌ Valeric Acid + Ammonium  (cytosol)
   Genes: WP_000912724.1

31. Penicillin G Hydrolase
   H2O + Penicillin G → Benzylpenicilloic acid + H+  (cytosol)
   Genes: WEY_RS21930

32. 2-phenyl-1,3-propanediol monocarbamate:NAD+ oxidoreductase
   2-Phenyl-1,3-propanediol monocarbamate + NAD+ ⇌ 3-Carbamoyl-2-phenylpropionaldehyde + H+ + NADH  (cytosol)
   Genes: WEY_RS19330 or WP_000737348.1 or WEY_RS21360 or WP_000741518.1 or WEY_RS02140 or WEY_RS11415 or WEY_RS15515 or WP_001058802.1

33. trans-3-Chloro-2-propene-1-ol:NAD+ oxidoreductase
   NAD+ + trans-3-Chloro-2-propene-1-ol ⇌ H+ + NADH + trans-3-Chloroallyl aldehyde  (cytosol)
   Genes: WEY_RS21360 or WP_000737348.1 or WEY_RS19330 or WP_001058802.1 or WEY_RS11415 or WEY_RS02140 or WEY_RS15515 or WP_000741518.1

34. 6-thioinosine 5-monophosphate:NAD+ oxidoreductase
   6-Thioinosine 5-monophosphate + H2O + NAD+ ⇌ 6-Thioxanthine 5-monophosphate + H+ + NADH  (cytosol)
   Genes: WP_001299507.1

35. ATP:viomycin O-phosphotransferase
   ATP + Viomycin ⇌ ADP + H+ + O-Phosphoviomycin  (cytosol)
   Genes: WP_000002907.1 or WEY_RS22595

Subsystem: Xenobiotics metabolism